Thermoanaerobacter_sp._X514_SEED_model (yw595/SEED): Threonine degradation
Organism: Thermoanaerobacter sp. X514
3 reactions and 3 genes.

- L-Threonine <-> Glycine + Acetaldehyde in the cytosol. L-Threonine acetaldehyde-lyase (EC 4.1.2.5), encoded by peg.200.
- Acetyl-CoA + Glycine <-> CoA + L-2-Amino-acetoacetate in the cytosol. Succinyl-CoA:glycine C-succinyl-transferase(decarboxylating) (EC 2.3.1.37), encoded by peg.759.
- NAD + L-Threonine <-> NADH + H+ + L-2-Amino-acetoacetate in the cytosol. L-Threonine:NAD+ oxidoreductase (EC 1.1.1.103), encoded by peg.760.

Genes: peg.200, peg.759, peg.760